2702.93 (emmamglass/bacterialvaginosis_interactions): Amino sugar and nucleotide sugar metabolism
Organism: Gardnerella vaginalis
11 reactions and 8 genes.
The model file names no subsystems; reactions are grouped by the subsystem or pathway that their identifiers have in BiGG, VMH, KEGG or MetaCyc, so a group may be only a fragment of its pathway.
The model names genes by KEGG entries, such as gvg:HMPREF0421_20182. These are probably homologs, not this organism's own genes.

1. N-Acetyl-D-glucosamine-6-phosphate amidohydrolase, EC 3.5.1.25
   N-Acetyl-D-glucosamine 6-phosphate + H2O ⇌ D-Glucosamine phosphate + Acetate  (cytosol)
   Genes: gvg:HMPREF0421_20182

2. D-Glucosamine-6-Phosphate Aminohydrolase (Ketol Isomerizing), EC 3.5.99.6
   H2O + D-Glucosamine phosphate ⇌ NH3 + 6-O-phosphonato-beta-D-fructofuranose  (cytosol)
   Genes: bcho:BcFMB_02015

3. Phosphoglucosamine Mutase, EC 5.4.2.10
   D-Glucosamine phosphate ⇌ D-Glucosamine1-phosphate  (cytosol)
   Genes: bgx:ESN35_02370

4. Glucosamine-1-Phosphate N-Acetyltransferase, EC 2.3.1.157
   D-Glucosamine1-phosphate + Acetyl-CoA → CoA + H+ + N-Acetyl-D-glucosamine1-phosphate  (cytosol)
   Genes: bgx:ESN35_06380

5. Udp-N-Acetylglucosamine Diphosphorylase, EC 2.7.7.23
   UTP + N-Acetyl-D-glucosamine1-phosphate ⇌ PPi + UDP-N-acetylglucosamine  (cytosol)
   Genes: bgx:ESN35_06380

6. Phosphoenolpyruvate:Udp-N-Acetyl-D-Glucosamine 1-Carboxyvinyl-Transferase, EC 2.5.1.7
   Phosphoenolpyruvate + UDP-N-acetylglucosamine → UDP-N-acetylglucosamine enolpyruvate + Phosphate  (cytosol)
   Genes: sij:SCIP_1142

7. UDP-N-acetylmuramate:NADP+ oxidoreductase, EC 1.1.1.158, 1.3.1.98
   UDP-MurNAc + NADP ⇌ UDP-N-acetylglucosamine enolpyruvate + NADPH + H+  (cytosol)
   Genes: badl:BADO_0304

8. UDP-N-acetylmuramate:NADP+ oxidoreductase, EC 1.1.1.158, 1.3.1.98
   UDP-MurNAc + NAD ⇌ NADH + H+ + UDP-N-acetylglucosamine enolpyruvate  (cytosol)
   Genes: badl:BADO_0304

9. UDP-N-acetyl-D-glucosamine 2-epimerase, EC 5.1.3.14
   UDP-N-acetylglucosamine ⇌ UDP-N-acetyl-D-mannosamine  (cytosol)

10. Udp-4-Deoxy-4-Formamido-L-Arabinose:Undecaprenyl-Phosphate 4-Deoxy-4-Formamido-L-Arabinosyltransferase, EC 2.4.2.-, 2.7.8.30
   UDP-L-Ara4FN + H+ + Undecaprenylphosphate ⇌ Undecaprenyl phosphate alpha-L-Ara4FN + UDP  (cytosol)
   Genes: dao:Desac_2864

11. N-Acetyl-D-glucosamine 6-phosphate 2-epimerase, EC 5.1.3.9
   N-Acetyl-D-glucosamine 6-phosphate ⇌ N-Acetylmannosamine 6-phosphate  (cytosol)
   Genes: bbv:HMPREF9228_0173

Genes: bgx:ESN35_06380, gvg:HMPREF0421_20182, badl:BADO_0304, sij:SCIP_1142, dao:Desac_2864, bcho:BcFMB_02015, bbv:HMPREF9228_0173, bgx:ESN35_02370